Pathway: Nucleotide metabolism - Klebsiella terrigena
KEGG pathway rtg01232
Organism: Klebsiella terrigena (Prokaryotes > Bacteria > Enterobacteria > Klebsiella)
Genes are placed on KEGG's reference pathway by orthology. The organism may not use every step.
Class: Pathway map

Deoxyribonucleotide biosynthesis, ADP/GDP/CDP/UDP => dATP/dGTP/dCTP/dUTP (module M00053, complete in this genome):
Step 1: ADP => dADP. dADP + Thioredoxin disulfide + H2O <=> Thioredoxin + ADP (R02017, EC 1.17.4.1). Catalysed by ribonucleoside-diphosphate reductase alpha chain: nrdE_1 (NCTC13098_01571), nrdA_1 (NCTC13098_02035), nrdA_3 (NCTC13098_02037); ribonucleoside-diphosphate reductase beta chain: nrdB_1 (NCTC13098_02033).
Step 2: dADP <=> dATP. ATP + dADP <=> ADP + dATP (R01137, EC 2.7.4.6). Catalysed by nucleoside-diphosphate kinase: ndk (NCTC13098_01755).
Step 3: New starting compound: GDP => dGDP. dGDP + Thioredoxin disulfide + H2O <=> GDP + Thioredoxin (R02019, EC 1.17.4.1). Catalysed by ribonucleoside-diphosphate reductase alpha chain: nrdE_1, nrdA_1, nrdA_3; ribonucleoside-diphosphate reductase beta chain: nrdB_1.
Step 4: dGDP <=> dGTP. ATP + dGDP <=> ADP + dGTP (R01857, EC 2.7.4.6). Catalysed by nucleoside-diphosphate kinase: ndk.
Step 5: New starting compound: CDP => dCDP. dCDP + Thioredoxin disulfide + H2O <=> Thioredoxin + CDP (R02024, EC 1.17.4.1). Catalysed by ribonucleoside-diphosphate reductase alpha chain: nrdE_1, nrdA_1, nrdA_3; ribonucleoside-diphosphate reductase beta chain: nrdB_1.
Step 6: dCDP <=> dCTP. ATP + dCDP <=> ADP + dCTP (R02326, EC 2.7.4.6). Catalysed by nucleoside-diphosphate kinase: ndk.
Step 7: New starting compound: UDP <=> dUDP. dUDP + Thioredoxin disulfide + H2O <=> Thioredoxin + UDP (R02018, EC 1.17.4.1). Catalysed by ribonucleoside-diphosphate reductase alpha chain: nrdE_1, nrdA_1, nrdA_3; ribonucleoside-diphosphate reductase beta chain: nrdB_1.
Step 8: dUDP <=> dUTP. ATP + dUDP <=> ADP + dUTP (R02331, EC 2.7.4.6). Catalysed by nucleoside-diphosphate kinase: ndk.

Pyrimidine deoxyribonucleotide biosynthesis, UDP => dTTP (module M00938, complete in this genome):
Step 1: UDP <=> dUDP. Reaction R02018 (nrdE_1, nrdA_1, nrdA_3, nrdB_1), as in step 7 of module M00053.
Step 2: dUDP <=> dUTP. Reaction R02331 (ndk), as in step 8 of module M00053.
Step 3: dUTP => dUMP. dUTP + H2O <=> dUMP + Diphosphate (R02100, EC 3.6.1.23). Catalysed by dUTP diphosphatase: dut (NCTC13098_00123).
Step 4: dUMP => dTMP. dUMP + 5,10-Methylenetetrahydrofolate <=> Dihydrofolate + dTMP (R02101, EC 2.1.1.45). Catalysed by thymidylate synthase: thyA (NCTC13098_01290).
Step 5: dTMP => dTDP. ATP + dTMP <=> ADP + dTDP (R02094, EC 2.7.4.9). Catalysed by dTMP kinase: tmk (NCTC13098_04449).
Step 6: dTDP <=> dTTP. ATP + dTDP <=> ADP + dTTP (R02093, EC 2.7.4.6). Catalysed by nucleoside-diphosphate kinase: ndk.

Guanine ribonucleotide biosynthesis, IMP => GDP,GTP (module M00050, complete in this genome):
Step 1: IMP => Xanthosine 5'-phosphate. IMP + NAD+ + H2O <=> Xanthosine 5'-phosphate + NADH + H+ (R01130, EC 1.1.1.205). Catalysed by IMP dehydrogenase: guaB (NCTC13098_01766).
Step 2: Xanthosine 5'-phosphate => GMP. ATP + Xanthosine 5'-phosphate + Ammonia <=> AMP + Diphosphate + GMP (R01230, EC 6.3.5.2). Catalysed by GMP synthase (glutamine-hydrolysing): guaA_2 (NCTC13098_01768), guaA_3 (NCTC13098_03732). Alternatively: ATP + Xanthosine 5'-phosphate + L-Glutamine + H2O <=> AMP + Diphosphate + GMP + L-Glutamate (R01231, EC 6.3.5.2). Catalysed by GMP synthase (glutamine-hydrolysing): guaA_2, guaA_3.
Step 3: GMP <=> GDP. ATP + GMP <=> ADP + GDP (R00332, EC 2.7.4.8). Catalysed by guanylate kinase: gmk (NCTC13098_00115).
Step 4: GDP <=> GTP. ATP + GDP <=> ADP + GTP (R00330, EC 2.7.4.6). Catalysed by nucleoside-diphosphate kinase: ndk.

Pyrimidine ribonucleotide biosynthesis, UMP => UDP/UTP,CDP/CTP (module M00052, complete in this genome):
Step 1: UMP <=> UDP. ATP + UMP <=> ADP + UDP (R00158, EC 2.7.4.22). Catalysed by uridylate kinase: pyrH (NCTC13098_06082).
Step 2: UDP <=> UTP. ATP + UDP <=> ADP + UTP (R00156, EC 2.7.4.6). Catalysed by nucleoside-diphosphate kinase: ndk.
Step 3: UTP => CTP. ATP + UTP + Ammonia <=> ADP + Orthophosphate + CTP (R00571, EC 6.3.4.2). Catalysed by CTP synthase: pyrG_2 (NCTC13098_01393). Alternatively: ATP + UTP + L-Glutamine + H2O <=> ADP + Orthophosphate + CTP + L-Glutamate (R00573, EC 6.3.4.2). Catalysed by CTP synthase: pyrG_2.
Step 4: CTP <=> CDP. ATP + CDP <=> ADP + CTP (R00570, EC 2.7.4.6). Catalysed by nucleoside-diphosphate kinase: ndk.

Adenine ribonucleotide biosynthesis, IMP => ADP,ATP (module M00049, complete in this genome):
Step 1: IMP => N6-(1,2-Dicarboxyethyl)-AMP. GTP + IMP + L-Aspartate <=> GDP + Orthophosphate + N6-(1,2-Dicarboxyethyl)-AMP (R01135, EC 6.3.4.4). Catalysed by adenylosuccinate synthase: purA (NCTC13098_06705).
Step 2: N6-(1,2-Dicarboxyethyl)-AMP => AMP. N6-(1,2-Dicarboxyethyl)-AMP <=> Fumarate + AMP (R01083, EC 4.3.2.2). Catalysed by adenylosuccinate lyase: purB_2 (NCTC13098_04393).
Step 3: AMP <=> ADP. ATP + AMP <=> 2 ADP (R00127, EC 2.7.4.3). Catalysed by adenylate kinase: adk (NCTC13098_05713).
Step 4: ADP <=> ATP. ATP + NDP <=> ADP + Nucleoside triphosphate (R00331, EC 2.7.4.6). Catalysed by nucleoside-diphosphate kinase: ndk.

Adenine ribonucleotide degradation, AMP => Urate (module M00958, partly present):
Step 1: AMP => IMP. Reaction R00181. No gene is listed for this step.
Step 2: IMP => Inosine. IMP + H2O <=> Inosine + Orthophosphate (R01126, EC 3.1.3.5, 3.1.3.-). Catalysed by 5'-nucleotidase: nagD (NCTC13098_05331); 5'/3'-nucleotidase: surE (NCTC13098_01440); 5'-nucleotidase / UDP-sugar diphosphatase: ushA_2 (NCTC13098_05706); GMP/IMP 5'-nucleotidase: NCTC13098_00441.
Step 3: From the substrate of step 1: AMP => Adenosine. AMP + H2O <=> Adenosine + Orthophosphate (R00183, EC 3.1.3.5). Catalysed by 5'-nucleotidase: nagD; 5'/3'-nucleotidase: surE; 5'-nucleotidase / UDP-sugar diphosphatase: ushA_2.
Step 4: Adenosine => Inosine. Adenosine + H2O <=> Inosine + Ammonia (R01560, EC 3.5.4.4). Catalysed by adenosine deaminase: NCTC13098_03341; purine-nucleoside/S-methyl-5'-thioadenosine phosphorylase / adenosine deaminase: yfiH_1 (NCTC13098_01676), yfiH_2 (NCTC13098_03108).
Step 5: Inosine <=> Hypoxanthine. Inosine + Orthophosphate <=> Hypoxanthine + alpha-D-Ribose 1-phosphate (R01863, EC 2.4.2.1). Catalysed by purine-nucleoside phosphorylase: deoD_2 (NCTC13098_06354); purine-nucleoside/S-methyl-5'-thioadenosine phosphorylase / adenosine deaminase: yfiH_1, yfiH_2; purine/pyrimidine-nucleoside phosphorylase: NCTC13098_05862.
Step 6: Hypoxanthine => Xanthine. Reaction R01768 or R01769. No gene is listed for this step.
Step 7: Xanthine => Urate. Reaction R02103 or R02107. No gene is listed for this step.

Guanine ribonucleotide degradation, GMP => Urate (module M00959, partly present):
Step 1: GMP => Guanosine. GMP + H2O <=> Guanosine + Orthophosphate (R01227, EC 3.1.3.5, 3.1.3.-). Catalysed by 5'-nucleotidase: nagD; 5'/3'-nucleotidase: surE; 5'-nucleotidase / UDP-sugar diphosphatase: ushA_2; GMP/IMP 5'-nucleotidase: NCTC13098_00441.
Step 2: Guanosine <=> Guanine. Guanosine + Orthophosphate <=> Guanine + alpha-D-Ribose 1-phosphate (R02147, EC 2.4.2.1). Catalysed by purine-nucleoside phosphorylase: deoD_2; purine-nucleoside/S-methyl-5'-thioadenosine phosphorylase / adenosine deaminase: yfiH_1, yfiH_2; purine/pyrimidine-nucleoside phosphorylase: NCTC13098_05862.
Step 3: Guanine => Xanthine. Guanine + H2O <=> Xanthine + Ammonia (R01676, EC 3.5.4.3). Catalysed by guanine deaminase: guaD (NCTC13098_04813).
Step 4: Xanthine => Urate. Reaction R02103 or R02107. No gene is listed for this step.

Further reactions:
* AMP => Adenine. AMP + H2O <=> Adenine + D-Ribose 5-phosphate (R00182, EC 3.2.2.4). Catalysed by AMP nucleosidase: amn (NCTC13098_02439); pyrimidine/purine-5'-nucleotide nucleosidase: ygdH (NCTC13098_01359).
* Adenine <=> AMP. AMP + Diphosphate <=> Adenine + 5-Phospho-alpha-D-ribose 1-diphosphate (R00190, EC 2.4.2.7). Catalysed by adenine phosphoribosyltransferase: apt (NCTC13098_05718).
* Adenine => Hypoxanthine. Adenine + H2O <=> Hypoxanthine + Ammonia (R01244, EC 3.5.4.2). Catalysed by adenine deaminase: ade2 (NCTC13098_02171).
* Hypoxanthine => IMP. IMP + Diphosphate <=> Hypoxanthine + 5-Phospho-alpha-D-ribose 1-diphosphate (R01132, EC 2.4.2.8). Catalysed by hypoxanthine phosphoribosyltransferase: hpt (NCTC13098_06144).
* dGTP => Deoxyguanosine. dGTP + H2O <=> Deoxyguanosine + Triphosphate (R01856, EC 3.1.5.1). Catalysed by dGTPase: dgt (NCTC13098_06093).
* dGMP => Deoxyguanosine. dGMP + H2O <=> Deoxyguanosine + Orthophosphate (R01968, EC 3.1.3.5, 3.1.3.89). Catalysed by 5'-nucleotidase: nagD; 5'/3'-nucleotidase: surE; 5'-deoxynucleotidase: yfbR (NCTC13098_01980); 5'-nucleotidase / UDP-sugar diphosphatase: ushA_2.
* Deoxyguanosine <=> Guanine. Deoxyguanosine + Orthophosphate <=> Guanine + 2-Deoxy-D-ribose 1-phosphate (R01969, EC 2.4.2.1). Catalysed by purine-nucleoside phosphorylase: deoD_2.
* Guanine => GMP. GMP + Diphosphate <=> Guanine + 5-Phospho-alpha-D-ribose 1-diphosphate (R01229, EC 2.4.2.22, 2.4.2.8). Catalysed by hypoxanthine phosphoribosyltransferase: hpt; xanthine phosphoribosyltransferase: gpt (NCTC13098_05994).
* dGMP <=> dGDP. ATP + dGMP <=> ADP + dGDP (R02090, EC 2.7.4.8). Catalysed by guanylate kinase: gmk.
* CMP => Cytosine. CMP + H2O <=> Cytosine + D-Ribose 5-phosphate (R00510, EC 3.2.2.10). Catalysed by pyrimidine/purine-5'-nucleotide nucleosidase: ygdH.
* Cytosine => Uracil. Cytosine + H2O <=> Uracil + Ammonia (R00974, EC 3.5.4.1). Catalysed by cytosine/creatinine deaminase: codA_1 (NCTC13098_00466), codA_2 (NCTC13098_02396), codA_3 (NCTC13098_05407).
* Uracil => UMP. UMP + Diphosphate <=> Uracil + 5-Phospho-alpha-D-ribose 1-diphosphate (R00966, EC 2.4.2.9). Catalysed by uracil phosphoribosyltransferase: upp (NCTC13098_01794).
* UMP => Uridine. UMP + H2O <=> Uridine + Orthophosphate (R00963, EC 3.1.3.5, 3.1.3.-). Catalysed by 5'-nucleotidase: nagD; 5'/3'-nucleotidase: surE; pyrimidine 5'-nucleotidase: yjjG (NCTC13098_06366); 5'-nucleotidase / UDP-sugar diphosphatase: ushA_2.
* Uridine => UMP. ATP + Uridine <=> ADP + UMP (R00964, EC 2.7.1.48). Catalysed by uridine kinase: udk (NCTC13098_02316).
* UMP => Uracil. UMP + H2O <=> Uracil + D-Ribose 5-phosphate (R12955, EC 3.2.2.10). Catalysed by pyrimidine/purine-5'-nucleotide nucleosidase: ygdH.
* Uridine => UMP. GTP + Uridine <=> GDP + UMP (R00968, EC 2.7.1.48). Catalysed by uridine kinase: udk.
* Uridine => Uracil. Uridine + H2O <=> Uracil + D-Ribose (R01080, EC 3.2.2.8). Catalysed by ribosylpyrimidine nucleosidase: rihB (NCTC13098_05754); non-specific riboncleoside hydrolase: rihC (NCTC13098_06296).
* Uridine <=> Uracil. Uridine + Orthophosphate <=> Uracil + alpha-D-Ribose 1-phosphate (R01876, EC 2.4.2.2, 2.4.2.3). Catalysed by uridine phosphorylase: udp (NCTC13098_06988); purine/pyrimidine-nucleoside phosphorylase: NCTC13098_05862.
* CMP => Cytidine. CMP + H2O <=> Cytidine + Orthophosphate (R00511, EC 3.1.3.5, 3.1.3.-). Catalysed by 5'-nucleotidase: nagD; 5'/3'-nucleotidase: surE; pyrimidine 5'-nucleotidase: yjjG; 5'-nucleotidase / UDP-sugar diphosphatase: ushA_2.
* Cytidine => CMP. ATP + Cytidine <=> ADP + CMP (R00513, EC 2.7.1.48). Catalysed by uridine kinase: udk.
* CMP <=> CDP. ATP + CMP <=> ADP + CDP (R00512, EC 2.7.4.25). Catalysed by CMP/dCMP kinase: cmk (NCTC13098_05039).
* Cytidine => CMP. GTP + Cytidine <=> GDP + CMP (R00517, EC 2.7.1.48). Catalysed by uridine kinase: udk.
* Cytidine => Uridine. Cytidine + H2O <=> Uridine + Ammonia (R01878, EC 3.5.4.5). Catalysed by cytidine deaminase: cdd (NCTC13098_02128).
* Cytidine => Cytosine. Cytidine + H2O <=> Cytosine + D-Ribose (R02137, EC 3.2.2.8). Catalysed by ribosylpyrimidine nucleosidase: rihB; non-specific riboncleoside hydrolase: rihC.
* Cytidine <=> Cytosine. Cytidine + Orthophosphate <=> Cytosine + alpha-D-Ribose 1-phosphate (R02296, EC 2.4.2.2). Catalysed by purine/pyrimidine-nucleoside phosphorylase: NCTC13098_05862.
* dCTP => dCMP. dCTP + H2O <=> dCMP + Diphosphate (R01668, EC 3.6.1.65). Catalysed by (d)CTP diphosphatase: nudG (NCTC13098_04217).
* dUMP => dUDP. ATP + dUMP <=> ADP + dUDP (R02098, EC 2.7.4.9). Catalysed by dTMP kinase: tmk.
* dUMP => Deoxyuridine. dUMP + H2O <=> Deoxyuridine + Orthophosphate (R02102, EC 3.1.3.5, 3.1.3.89, 3.1.3.-). Catalysed by 5'-nucleotidase: nagD; 5'/3'-nucleotidase: surE; 5'-deoxynucleotidase: yfbR; pyrimidine 5'-nucleotidase: yjjG; 5'-nucleotidase / UDP-sugar diphosphatase: ushA_2.
* Deoxyuridine => dUMP. ATP + Deoxyuridine <=> ADP + dUMP (R02099, EC 2.7.1.21). Catalysed by thymidine kinase: tdk (NCTC13098_03033).
* dCMP => Deoxycytidine. dCMP + H2O <=> Deoxycytidine + Orthophosphate (R01664, EC 3.1.3.5, 3.1.3.89, 3.1.3.-). Catalysed by 5'-nucleotidase: nagD; 5'/3'-nucleotidase: surE; 5'-deoxynucleotidase: yfbR; pyrimidine 5'-nucleotidase: yjjG; 5'-nucleotidase / UDP-sugar diphosphatase: ushA_2.
* dCMP <=> dCDP. ATP + dCMP <=> ADP + dCDP (R01665, EC 2.7.4.25). Catalysed by CMP/dCMP kinase: cmk.
* Deoxycytidine => Deoxyuridine. Deoxycytidine + H2O <=> Deoxyuridine + Ammonia (R02485, EC 3.5.4.5). Catalysed by cytidine deaminase: cdd.
* dCTP => dUTP. dCTP + H2O <=> dUTP + Ammonia (R02325, EC 3.5.4.13). Catalysed by dCTP deaminase: dcd (NCTC13098_02317).
* dTMP => Thymidine. dTMP + H2O <=> Thymidine + Orthophosphate (R01569, EC 3.1.3.5, 3.1.3.89, 3.1.3.-). Catalysed by 5'-nucleotidase: nagD; 5'/3'-nucleotidase: surE; 5'-deoxynucleotidase: yfbR; pyrimidine 5'-nucleotidase: yjjG; 5'-nucleotidase / UDP-sugar diphosphatase: ushA_2.
* Thymidine => dTMP. ATP + Thymidine <=> ADP + dTMP (R01567, EC 2.7.1.21). Catalysed by thymidine kinase: tdk.
* dTMP => Thymine. dTMP + H2O <=> Thymine + 2-Deoxy-D-ribose 1-phosphate (R12956, EC 3.2.2.10). Catalysed by pyrimidine/purine-5'-nucleotide nucleosidase: ygdH.
* Thymidine <=> Thymine. Thymidine + Orthophosphate <=> Thymine + 2-Deoxy-D-ribose 1-phosphate (R01570, EC 2.4.2.2, 2.4.2.4). Catalysed by thymidine phosphorylase: deoA_3 (NCTC13098_06359); purine/pyrimidine-nucleoside phosphorylase: NCTC13098_05862.
* dTTP => dTMP. dTTP + H2O <=> dTMP + Diphosphate (R11323, EC 3.6.1.9, 3.6.1.-). Catalysed by nucleoside triphosphate diphosphatase: mazG (NCTC13098_01391); nucleoside triphosphate pyrophosphatase: yhdE (NCTC13098_00614).
* Inosine <=> IMP. ATP + Inosine <=> ADP + IMP (R01131, EC 2.7.1.73). Catalysed by inosine kinase: gsk (NCTC13098_05710).
* Adenosine <=> Adenine. Adenosine + Orthophosphate <=> Adenine + alpha-D-Ribose 1-phosphate (R01561, EC 2.4.2.1). Catalysed by purine-nucleoside phosphorylase: deoD_2; purine-nucleoside/S-methyl-5'-thioadenosine phosphorylase / adenosine deaminase: yfiH_1, yfiH_2; purine/pyrimidine-nucleoside phosphorylase: NCTC13098_05862.
* Xanthine => Xanthosine 5'-phosphate. Xanthosine 5'-phosphate + Diphosphate <=> Xanthine + 5-Phospho-alpha-D-ribose 1-diphosphate (R02142, EC 2.4.2.22, 2.4.2.8). Catalysed by hypoxanthine phosphoribosyltransferase: hpt; xanthine phosphoribosyltransferase: gpt.
* Xanthosine 5'-phosphate => Xanthosine. Xanthosine 5'-phosphate + H2O <=> Xanthosine + Orthophosphate (R02719, EC 3.1.3.5). Catalysed by 5'-nucleotidase: nagD; 5'/3'-nucleotidase: surE; 5'-nucleotidase / UDP-sugar diphosphatase: ushA_2.
* Xanthosine <=> Xanthine. Xanthosine + Orthophosphate <=> Xanthine + alpha-D-Ribose 1-phosphate (R02297, EC 2.4.2.1). Catalysed by purine-nucleoside phosphorylase: deoD_2; purine/pyrimidine-nucleoside phosphorylase: NCTC13098_05862.
* ATP => AMP. ATP + H2O <=> AMP + Diphosphate (R00087, EC 3.6.1.9). Catalysed by nucleoside triphosphate diphosphatase: mazG.
* ATP => dATP. ATP + Formate <=> dATP + CO2 + H2O (R11634, EC 1.1.98.6). Catalysed by ribonucleoside-triphosphate reductase (formate): nrdD (NCTC13098_06643).
* GTP => GMP. GTP + H2O <=> GMP + Diphosphate (R00426, EC 3.6.1.9). Catalysed by nucleoside triphosphate diphosphatase: mazG.
* GTP => dGTP. GTP + Formate <=> dGTP + CO2 + H2O (R11633, EC 1.1.98.6). Catalysed by ribonucleoside-triphosphate reductase (formate): nrdD.
* UTP => UMP. UTP + H2O <=> UMP + Diphosphate (R00662, EC 3.6.1.9, 3.6.1.-). Catalysed by nucleoside triphosphate diphosphatase: mazG; nucleoside triphosphate pyrophosphatase: yhdE; UTP pyrophosphatase: NCTC13098_00806.
* UTP => dUTP. UTP + Formate <=> dUTP + CO2 + H2O (R11635, EC 1.1.98.6). Catalysed by ribonucleoside-triphosphate reductase (formate): nrdD.
* CTP => CMP. CTP + H2O <=> CMP + Diphosphate (R00515, EC 3.6.1.65, 3.6.1.9, 3.6.1.-). Catalysed by nucleoside triphosphate diphosphatase: mazG; nucleoside triphosphate pyrophosphatase: yhdE; (d)CTP diphosphatase: nudG.
* CTP => dCTP. CTP + Formate <=> dCTP + CO2 + H2O (R11636, EC 1.1.98.6). Catalysed by ribonucleoside-triphosphate reductase (formate): nrdD.
* Guanosine <=> GMP. ATP + Guanosine <=> ADP + GMP (R01228, EC 2.7.1.73). Catalysed by inosine kinase: gsk.
* dIDP <=> dITP. ATP + dIDP <=> ADP + dITP (R03530, EC 2.7.4.6). Catalysed by nucleoside-diphosphate kinase: ndk.
* 2'-Deoxyinosine 5'-phosphate => Deoxyinosine. 2'-Deoxyinosine 5'-phosphate + H2O <=> Deoxyinosine + Orthophosphate (R12958, EC 3.1.3.5, 3.1.3.89). Catalysed by 5'-nucleotidase: nagD; 5'/3'-nucleotidase: surE; 5'-deoxynucleotidase: yfbR; 5'-nucleotidase / UDP-sugar diphosphatase: ushA_2.
* Deoxyinosine <=> Hypoxanthine. Deoxyinosine + Orthophosphate <=> Hypoxanthine + 2-Deoxy-D-ribose 1-phosphate (R02748, EC 2.4.2.1). Catalysed by purine-nucleoside phosphorylase: deoD_2.
* XTP => XDP. XTP + H2O <=> XDP + Orthophosphate (R12589, EC 3.6.1.73). Catalysed by inosine/xanthosine triphosphatase: yjjX (NCTC13098_06337).
* ITP => IDP. ITP + H2O <=> IDP + Orthophosphate (R00719, EC 3.6.1.73). Catalysed by inosine/xanthosine triphosphatase: yjjX.
* IDP <=> ITP. ATP + IDP <=> ADP + ITP (R00722, EC 2.7.4.6). Catalysed by nucleoside-diphosphate kinase: ndk.
* dAMP <=> dADP. ATP + dAMP <=> ADP + dADP (R01547, EC 2.7.4.3). Catalysed by adenylate kinase: adk.
* dAMP => Deoxyadenosine. dAMP + H2O <=> Deoxyadenosine + Orthophosphate (R02088, EC 3.1.3.5, 3.1.3.89). Catalysed by 5'-nucleotidase: nagD; 5'/3'-nucleotidase: surE; 5'-deoxynucleotidase: yfbR; 5'-nucleotidase / UDP-sugar diphosphatase: ushA_2.
* Deoxyadenosine => Deoxyinosine. Deoxyadenosine + H2O <=> Deoxyinosine + Ammonia (R02556, EC 3.5.4.4). Catalysed by adenosine deaminase: NCTC13098_03341.
* Deoxyadenosine <=> Adenine. Deoxyadenosine + Orthophosphate <=> Adenine + 2-Deoxy-D-ribose 1-phosphate (R02557, EC 2.4.2.1). Catalysed by purine-nucleoside phosphorylase: deoD_2.

Modules complete in this genome:
* Adenine ribonucleotide biosynthesis, IMP => ADP,ATP (M00049)
* Guanine ribonucleotide biosynthesis, IMP => GDP,GTP (M00050)
* Pyrimidine ribonucleotide biosynthesis, UMP => UDP/UTP,CDP/CTP (M00052)
* Deoxyribonucleotide biosynthesis, ADP/GDP/CDP/UDP => dATP/dGTP/dCTP/dUTP (M00053)
* Pyrimidine deoxyribonucleotide biosynthesis, UDP => dTTP (M00938)
